8-amino-7-oxononanoate biosynthesis I in an organism or community that the file does not name
Subsystem of bin_022 (David-Lee86/min-com-choc), a genome-scale metabolic model of an organism or community that the file does not name. It holds 11 reactions and 15 genes.

- S-adenosyl-L-methionine + a malonyl-[acp] => a malonyl-[acp] methyl ester + S-adenosyl-L-homocysteine in the cytosol. BioC, encoded by bin_022_contig14_37709_39016_+.
- a malonyl-[acp] methyl ester + a malonyl-[acp] + H+ => a 3-oxoglutaryl-[acp] methyl ester + CO2 + a soluble [acyl-carrier protein] in the cytosol. 3-oxo-glutaryl-[acp] methyl ester synthase, encoded by (bin_022_contig46_208882_209415_-) or (bin_022_contig46_209426_210169_-).
- a 3-oxoglutaryl-[acp] methyl ester + NADPH + H+ => a (3R)-3-hydroxyglutaryl-[acp] methyl ester + NADP+ in the cytosol. 3-oxo-glutaryl-[acp] methyl ester reductase, encoded by (bin_022_contig1_17207_17389_+) or (bin_022_contig46_210766_211182_-) or (bin_022_contig44_29811_30155_-) or (bin_022_contig44_42481_43269_-).
- a (3R)-3-hydroxyglutaryl-[acp] methyl ester => a (2E)-enoylglutaryl-[acp] methyl ester + H2O in the cytosol. RXN-11477, encoded by (bin_022_contig86_35702_36211_+) or (bin_022_contig55_2723_3232_+).
- a (2E)-enoylglutaryl-[acp] methyl ester + NADH + H+ => a glutaryl-[acp] methyl ester + NAD+ in the cytosol. RXN-11478, encoded by (bin_022_contig111_100868_103162_-) or (bin_022_contig46_269382_270233_-).
- a glutaryl-[acp] methyl ester + a malonyl-[acp] + H+ => a 3-oxopimeloyl-[acp] methyl ester + CO2 + a soluble [acyl-carrier protein] in the cytosol. RXN-11479, encoded by (bin_022_contig46_208882_209415_-) or (bin_022_contig46_209426_210169_-).
- a 3-oxopimeloyl-[acp] methyl ester + NADPH + H+ => a (3R)-3-hydroxypimeloyl-[acp] methyl ester + NADP+ in the cytosol. 3-oxo-pimeloyl-[acp] methyl ester reductase, encoded by (bin_022_contig1_17207_17389_+) or (bin_022_contig46_210766_211182_-) or (bin_022_contig44_29811_30155_-) or (bin_022_contig44_42481_43269_-).
- a (3R)-3-hydroxypimeloyl-[acp] methyl ester => a (2E)-enoylpimeloyl-[acp] methyl ester + H2O in the cytosol. RXN-11481, encoded by (bin_022_contig86_35702_36211_+) or (bin_022_contig55_2723_3232_+).
- a (2E)-enoylpimeloyl-[acp] methyl ester + NADH + H+ => a pimeloyl-[acp] methyl ester + NAD+ in the cytosol. RXN-11482, encoded by (bin_022_contig111_100868_103162_-) or (bin_022_contig46_269382_270233_-).
- a pimeloyl-[acp] methyl ester + H2O => a pimeloyl-[acp] + methanol + H+ in the cytosol. BioH, encoded by bin_022_contig14_37105_37515_+.
- a pimeloyl-[acp] + L-alanine + H+ => (8S)-8-amino-7-oxononanoate + CO2 + a soluble [acyl-carrier protein] in the cytosol. RXN-11484, encoded by (bin_022_contig46_195476_195982_+) or (bin_022_contig14_35982_37097_+) or (bin_022_contig46_194875_195567_+).

Genes: bin_022_contig46_208882_209415_-, bin_022_contig46_209426_210169_-, bin_022_contig1_17207_17389_+, bin_022_contig46_210766_211182_-, bin_022_contig44_29811_30155_-, bin_022_contig44_42481_43269_-, bin_022_contig111_100868_103162_-, bin_022_contig46_269382_270233_-, bin_022_contig86_35702_36211_+, bin_022_contig55_2723_3232_+, bin_022_contig14_37709_39016_+, bin_022_contig14_37105_37515_+, bin_022_contig46_195476_195982_+, bin_022_contig14_35982_37097_+, bin_022_contig46_194875_195567_+